Biosynthesis of amino acids - Candidatus Pelagisphaera phototrophica
KEGG pathway ppht01230
Organism: Candidatus Pelagisphaera phototrophica (Prokaryotes > Bacteria > Verrucomicrobiota > Pelagisphaera)
Derived from the reference map by orthology, which does not show that the pathway is active here.
Class: Pathway map

This map presents a modular architecture of the biosynthesis pathways of twenty amino acids, which may be viewed as consisting of the core part and its extensions. The core part is the KEGG module for conversion of three-carbon compounds from glyceraldehyde-3P to pyruvate, together with the pathways around serine and glycine. This KEGG module is the most conserved one in the KEGG MODULE database and is found in almost all the completely sequenced genomes. The extensions are the pathways containing the reaction modules RM001, RM033, RM032, and RM002 for biosynthesis of branched-chain amino acids (left) and basic amino acids (bottom), and the pathways for biosynthesis of histidine and aromatic amino acids (top right). It is interesting to note that the so-called essential amino acids that cannot be synthesized in human and other organisms generally appear in these extensions. Furthermore, the bottom extension of basic amino acids appears to be most divergent containing multiple pathways for lysine biosynthesis and multiple gene sets for arginine biosynthesis.

Valine/isoleucine biosynthesis, pyruvate => valine / 2-oxobutanoate => isoleucine (module M00019, complete in this genome):
(1) Pyruvate => (S)-2-Acetolactate. (S)-2-Acetolactate + CO2 <=> 2 Pyruvate (R00226, EC 2.2.1.6). Catalysed by acetolactate synthase I/II/III large subunit: ilvB (GA004_08965); acetolactate synthase I/III small subunit: ilvN (GA004_16925).
(2) (S)-2-Acetolactate <=> 3-Hydroxy-3-methyl-2-oxobutanoic acid (R05071, EC 1.1.1.86). Catalysed by ketol-acid reductoisomerase: ilvC (GA004_13410).
(3) 3-Hydroxy-3-methyl-2-oxobutanoic acid => (R)-2,3-Dihydroxy-3-methylbutanoate. (R)-2,3-Dihydroxy-3-methylbutanoate + NADP+ <=> 3-Hydroxy-3-methyl-2-oxobutanoic acid + NADPH + H+ (R04440, EC 1.1.1.86). Catalysed by ketol-acid reductoisomerase: ilvC.
* Alternative to steps 2-3: (S)-2-Acetolactate => (R)-2,3-Dihydroxy-3-methylbutanoate. (R)-2,3-Dihydroxy-3-methylbutanoate + NADP+ <=> (S)-2-Acetolactate + NADPH + H+ (R04439, EC 1.1.1.86). Catalysed by ketol-acid reductoisomerase: ilvC.
(4) (R)-2,3-Dihydroxy-3-methylbutanoate => 3-Methyl-2-oxobutanoic acid. (R)-2,3-Dihydroxy-3-methylbutanoate <=> 3-Methyl-2-oxobutanoic acid + H2O (R04441, EC 4.2.1.9). Catalysed by dihydroxy-acid dehydratase: ilvD (GA004_08570), GA004_11715.
(5) 3-Methyl-2-oxobutanoic acid <=> L-Valine. L-Valine + 2-Oxoglutarate <=> 3-Methyl-2-oxobutanoic acid + L-Glutamate (R01214, EC 2.6.1.42). Catalysed by branched-chain amino acid aminotransferase: ilvE (GA004_06895), GA004_12945.
(6) New starting compound: 2-Oxobutanoate => (S)-2-Aceto-2-hydroxybutanoate. Pyruvate + 2-Oxobutanoate <=> (S)-2-Aceto-2-hydroxybutanoate + CO2 (R08648, EC 2.2.1.6). Catalysed by acetolactate synthase I/II/III large subunit: ilvB; acetolactate synthase I/III small subunit: ilvN.
(7) (S)-2-Aceto-2-hydroxybutanoate <=> (R)-3-Hydroxy-3-methyl-2-oxopentanoate (R05069, EC 1.1.1.86). Catalysed by ketol-acid reductoisomerase: ilvC.
(8) (R)-3-Hydroxy-3-methyl-2-oxopentanoate => (R)-2,3-Dihydroxy-3-methylpentanoate. (R)-2,3-Dihydroxy-3-methylpentanoate + NADP+ <=> (R)-3-Hydroxy-3-methyl-2-oxopentanoate + NADPH + H+ (R05068, EC 1.1.1.86). Catalysed by ketol-acid reductoisomerase: ilvC.
(9) (R)-2,3-Dihydroxy-3-methylpentanoate => (S)-3-Methyl-2-oxopentanoic acid. (R)-2,3-Dihydroxy-3-methylpentanoate <=> (S)-3-Methyl-2-oxopentanoic acid + H2O (R05070, EC 4.2.1.9). Catalysed by dihydroxy-acid dehydratase: ilvD, GA004_11715.
(10) (S)-3-Methyl-2-oxopentanoic acid <=> L-Isoleucine. L-Isoleucine + 2-Oxoglutarate <=> (S)-3-Methyl-2-oxopentanoic acid + L-Glutamate (R02199, EC 2.6.1.42). Catalysed by branched-chain amino acid aminotransferase: ilvE, GA004_12945.

Methionine biosynthesis, aspartate => homoserine => methionine (module M00017, complete in this genome):
(1) L-Aspartate => 4-Phospho-L-aspartate. ATP + L-Aspartate <=> ADP + 4-Phospho-L-aspartate (R00480, EC 2.7.2.4). Catalysed by aspartate kinase: GA004_17255.
(2) 4-Phospho-L-aspartate => L-Aspartate 4-semialdehyde. L-Aspartate 4-semialdehyde + Orthophosphate + NADP+ <=> 4-Phospho-L-aspartate + NADPH + H+ (R02291, EC 1.2.1.11). Catalysed by aspartate-semialdehyde dehydrogenase: GA004_16955.
(3) L-Aspartate 4-semialdehyde => L-Homoserine. L-Homoserine + NAD+ <=> L-Aspartate 4-semialdehyde + NADH + H+ (R01773, EC 1.1.1.3). Catalysed by homoserine dehydrogenase: GA004_17260. Alternatively: L-Homoserine + NADP+ <=> L-Aspartate 4-semialdehyde + NADPH + H+ (R01775, EC 1.1.1.3). Catalysed by homoserine dehydrogenase: GA004_17260.
(4) L-Homoserine => O-Succinyl-L-homoserine. Succinyl-CoA + L-Homoserine <=> CoA + O-Succinyl-L-homoserine (R01777, EC 2.3.1.46). Catalysed by homoserine O-acetyltransferase/O-succinyltransferase: GA004_00840.
(5) O-Succinyl-L-homoserine => L-Cystathionine. O-Succinyl-L-homoserine + L-Cysteine <=> L-Cystathionine + Succinate (R03260, EC 2.5.1.48). Catalysed by cystathionine gamma-synthase: GA004_00390.
(6) From the product of step 3: L-Homoserine => O-Phospho-L-homoserine. ATP + L-Homoserine <=> ADP + O-Phospho-L-homoserine (R01771, EC 2.7.1.39). Catalysed by phosphoserine / homoserine phosphotransferase: thrH (GA004_12150).
(7) O-Phospho-L-homoserine => L-Cystathionine. Reaction R13363. No gene is listed for this step.
(8) L-Cystathionine => L-Homocysteine. L-Cystathionine + H2O <=> L-Homocysteine + Ammonia + Pyruvate (R01286, EC 4.4.1.13). Catalysed by cysteine-S-conjugate beta-lyase: GA004_03535.
(9) L-Homocysteine => L-Methionine. 5-Methyltetrahydrofolate + L-Homocysteine <=> Tetrahydrofolate + L-Methionine (R00946, EC 2.1.1.13). Catalysed by 5-methyltetrahydrofolate--homocysteine methyltransferase: metH (GA004_00660).

Lysine biosynthesis, DAP aminotransferase pathway, aspartate => lysine (module M00527, complete in this genome):
(1) L-Aspartate => 4-Phospho-L-aspartate. Reaction R00480 (GA004_17255), as in step 1 of module M00017.
(2) 4-Phospho-L-aspartate => L-Aspartate 4-semialdehyde. Reaction R02291 (GA004_16955), as in step 2 of module M00017.
(3) L-Aspartate 4-semialdehyde => (2S,4S)-4-Hydroxy-2,3,4,5-tetrahydrodipicolinate. L-Aspartate 4-semialdehyde + Pyruvate <=> (2S,4S)-4-Hydroxy-2,3,4,5-tetrahydrodipicolinate + H2O (R10147, EC 4.3.3.7). Catalysed by 4-hydroxy-tetrahydrodipicolinate synthase: dapA (GA004_08140), GA004_14080.
(4) (2S,4S)-4-Hydroxy-2,3,4,5-tetrahydrodipicolinate => 2,3,4,5-Tetrahydrodipicolinate. 2,3,4,5-Tetrahydrodipicolinate + NAD+ + H2O <=> (2S,4S)-4-Hydroxy-2,3,4,5-tetrahydrodipicolinate + NADH + H+ (R04198, EC 1.17.1.8). Catalysed by 4-hydroxy-tetrahydrodipicolinate reductase: dapB (GA004_08135). Alternatively: 2,3,4,5-Tetrahydrodipicolinate + NADP+ + H2O <=> (2S,4S)-4-Hydroxy-2,3,4,5-tetrahydrodipicolinate + NADPH + H+ (R04199, EC 1.17.1.8). Catalysed by 4-hydroxy-tetrahydrodipicolinate reductase: dapB.
(5) 2,3,4,5-Tetrahydrodipicolinate => LL-2,6-Diaminoheptanedioate. LL-2,6-Diaminoheptanedioate + 2-Oxoglutarate <=> 2,3,4,5-Tetrahydrodipicolinate + L-Glutamate + H2O (R07613, EC 2.6.1.83). Catalysed by LL-diaminopimelate aminotransferase: GA004_05890.
(6) LL-2,6-Diaminoheptanedioate <=> meso-2,6-Diaminoheptanedioate (R02735, EC 5.1.1.7). Catalysed by diaminopimelate epimerase: dapF (GA004_10925).
(7) meso-2,6-Diaminoheptanedioate => L-Lysine. meso-2,6-Diaminoheptanedioate <=> L-Lysine + CO2 (R00451, EC 4.1.1.20). Catalysed by diaminopimelate decarboxylase: GA004_13225.

Tryptophan biosynthesis, chorismate => tryptophan (module M00023, complete in this genome):
(1) Chorismate => Anthranilate. Chorismate + Ammonia <=> Anthranilate + Pyruvate + H2O (R00985, EC 4.1.3.27). Catalysed by anthranilate synthase component I: trpE (GA004_11500); anthranilate synthase component II: GA004_16520. Alternatively: Chorismate + L-Glutamine <=> Anthranilate + Pyruvate + L-Glutamate (R00986, EC 4.1.3.27). Catalysed by anthranilate synthase component I: trpE; anthranilate synthase component II: GA004_16520.
(2) Anthranilate => N-(5-Phospho-D-ribosyl)anthranilate. N-(5-Phospho-D-ribosyl)anthranilate + Diphosphate <=> Anthranilate + 5-Phospho-alpha-D-ribose 1-diphosphate (R01073, EC 2.4.2.18). Catalysed by anthranilate phosphoribosyltransferase: trpD (GA004_14525).
(3) N-(5-Phospho-D-ribosyl)anthranilate <=> 1-(2-Carboxyphenylamino)-1-deoxy-D-ribulose 5-phosphate (R03509, EC 5.3.1.24). Catalysed by phosphoribosylanthranilate isomerase: GA004_16905.
(4) 1-(2-Carboxyphenylamino)-1-deoxy-D-ribulose 5-phosphate => Indoleglycerol phosphate. 1-(2-Carboxyphenylamino)-1-deoxy-D-ribulose 5-phosphate <=> Indoleglycerol phosphate + CO2 + H2O (R03508, EC 4.1.1.48). Catalysed by indole-3-glycerol phosphate synthase: trpC (GA004_17370).
(5) Indoleglycerol phosphate => L-Tryptophan. L-Serine + Indoleglycerol phosphate <=> L-Tryptophan + D-Glyceraldehyde 3-phosphate + H2O (R02722, EC 4.2.1.20). Catalysed by tryptophan synthase alpha chain: trpA (GA004_15930); tryptophan synthase beta chain: trpB (GA004_14655).

Ornithine biosynthesis, glutamate => ornithine (module M00028, complete in this genome):
(1) L-Glutamate => N-Acetyl-L-glutamate. Acetyl-CoA + L-Glutamate <=> CoA + N-Acetyl-L-glutamate (R00259, EC 2.3.1.1). Catalysed by glutamate N-acetyltransferase / amino-acid N-acetyltransferase: argJ (GA004_01855); amino-acid N-acetyltransferase: argA (GA004_14455).
(2) N-Acetyl-L-glutamate => N-Acetyl-L-glutamate 5-phosphate. ATP + N-Acetyl-L-glutamate <=> ADP + N-Acetyl-L-glutamate 5-phosphate (R02649, EC 2.7.2.8). Catalysed by acetylglutamate kinase: argB (GA004_01850).
(3) N-Acetyl-L-glutamate 5-phosphate => N-Acetyl-L-glutamate 5-semialdehyde. N-Acetyl-L-glutamate 5-semialdehyde + Orthophosphate + NADP+ <=> N-Acetyl-L-glutamate 5-phosphate + NADPH + H+ (R03443, EC 1.2.1.38). Catalysed by N-acetyl-gamma-glutamyl-phosphate reductase: argC (GA004_01860).
(4) N-Acetyl-L-glutamate 5-semialdehyde => N-Acetylornithine. N-Acetylornithine + 2-Oxoglutarate <=> N-Acetyl-L-glutamate 5-semialdehyde + L-Glutamate (R02283, EC 2.6.1.11). Catalysed by acetylornithine/N-succinyldiaminopimelate aminotransferase: GA004_01845.
(5) N-Acetylornithine => L-Ornithine. N-Acetylornithine + H2O <=> Acetate + L-Ornithine (R00669, EC 3.5.1.16). Catalysed by acetylornithine deacetylase: GA004_11515. Alternatively: N-Acetylornithine + L-Glutamate <=> L-Ornithine + N-Acetyl-L-glutamate (R02282, EC 2.3.1.35). Catalysed by glutamate N-acetyltransferase / amino-acid N-acetyltransferase: argJ.

Glycolysis, core module involving three-carbon compounds (module M00002, complete in this genome):
(1) Glycerone phosphate <=> D-Glyceraldehyde 3-phosphate. D-Glyceraldehyde 3-phosphate <=> Glycerone phosphate (R01015, EC 5.3.1.1). Catalysed by triosephosphate isomerase (TIM): tpiA (GA004_04145).
(2) D-Glyceraldehyde 3-phosphate <=> 3-Phospho-D-glyceroyl phosphate. D-Glyceraldehyde 3-phosphate + Orthophosphate + NAD+ <=> 3-Phospho-D-glyceroyl phosphate + NADH + H+ (R01061, EC 1.2.1.12). Catalysed by glyceraldehyde 3-phosphate dehydrogenase (phosphorylating): gap (GA004_04135).
(3) 3-Phospho-D-glyceroyl phosphate <=> 3-Phospho-D-glycerate. ATP + 3-Phospho-D-glycerate <=> ADP + 3-Phospho-D-glyceroyl phosphate (R01512, EC 2.7.2.3). Catalysed by phosphoglycerate kinase: GA004_04140.
(4) 3-Phospho-D-glycerate <=> 2-Phospho-D-glycerate. 2-Phospho-D-glycerate <=> 3-Phospho-D-glycerate (R01518, EC 5.4.2.12). Catalysed by 2,3-bisphosphoglycerate-independent phosphoglycerate mutase: gpmI (GA004_15220).
(5) 2-Phospho-D-glycerate <=> Phosphoenolpyruvate. 2-Phospho-D-glycerate <=> Phosphoenolpyruvate + H2O (R00658, EC 4.2.1.11). Catalysed by enolase 1/2/3: eno (GA004_08890).
(6) Phosphoenolpyruvate => Pyruvate. ATP + Pyruvate <=> ADP + Phosphoenolpyruvate (R00200, EC 2.7.1.40). Catalysed by pyruvate kinase: pyk (GA004_05855).

Pentose phosphate pathway, non-oxidative phase, fructose-6P => ribose-5P (module M00007, complete in this genome):
(1) D-Fructose 6-phosphate + D-Glyceraldehyde 3-phosphate <=> D-Erythrose 4-phosphate + D-Xylulose 5-phosphate (R01067, EC 2.2.1.1). Catalysed by transketolase: tkt (GA004_15985).
(2) D-Erythrose 4-phosphate + D-Fructose 6-phosphate <=> Sedoheptulose 7-phosphate + D-Glyceraldehyde 3-phosphate. Sedoheptulose 7-phosphate + D-Glyceraldehyde 3-phosphate <=> D-Erythrose 4-phosphate + D-Fructose 6-phosphate (R08575, EC 2.2.1.2). Catalysed by transaldolase: tal (GA004_01895).
(3) Sedoheptulose 7-phosphate + D-Glyceraldehyde 3-phosphate <=> D-Ribose 5-phosphate + D-Xylulose 5-phosphate (R01641, EC 2.2.1.1). Catalysed by transketolase: tkt.
(4) D-Xylulose 5-phosphate <=> D-Ribulose 5-phosphate. D-Ribulose 5-phosphate <=> D-Xylulose 5-phosphate (R01529, EC 5.1.3.1). Catalysed by ribulose-phosphate 3-epimerase: rpe (GA004_14555).
(5) D-Ribulose 5-phosphate <=> D-Ribose 5-phosphate. D-Ribose 5-phosphate <=> D-Ribulose 5-phosphate (R01056, EC 5.3.1.6). Catalysed by ribose 5-phosphate isomerase B: rpiB (GA004_17950).

Serine biosynthesis, glycerate-3P => serine (module M00020, complete in this genome):
(1) 3-Phospho-D-glycerate <=> 3-Phosphonooxypyruvate. 3-Phospho-D-glycerate + NAD+ <=> 3-Phosphonooxypyruvate + NADH + H+ (R01513, EC 1.1.1.95). Catalysed by D-3-phosphoglycerate dehydrogenase / 2-oxoglutarate reductase: serA (GA004_17270).
(2) 3-Phosphonooxypyruvate <=> O-Phospho-L-serine. O-Phospho-L-serine + 2-Oxoglutarate <=> 3-Phosphonooxypyruvate + L-Glutamate (R04173, EC 2.6.1.52). Catalysed by phosphoserine aminotransferase: GA004_06840.
(3) O-Phospho-L-serine => L-Serine. O-Phospho-L-serine + H2O <=> L-Serine + Orthophosphate (R00582, EC 3.1.3.3). Catalysed by phosphoserine / homoserine phosphotransferase: thrH.

Citrate cycle, first carbon oxidation, oxaloacetate => 2-oxoglutarate (module M00010, complete in this genome):
(1) Oxaloacetate + Acetyl-CoA => Citrate. Citrate + CoA <=> Acetyl-CoA + H2O + Oxaloacetate (R00351, EC 2.3.3.1). Catalysed by citrate synthase: GA004_16570.
(2) Citrate => Isocitrate. Citrate <=> cis-Aconitate + H2O (R01325, EC 4.2.1.3). Catalysed by aconitate hydratase 2 / 2-methylisocitrate dehydratase: GA004_14665. Then: Isocitrate <=> cis-Aconitate + H2O (R01900, EC 4.2.1.3). Catalysed by aconitate hydratase 2 / 2-methylisocitrate dehydratase: GA004_14665. Alternatively: Citrate <=> Isocitrate (R01324, EC 4.2.1.3). Catalysed by aconitate hydratase 2 / 2-methylisocitrate dehydratase: GA004_14665.
(3) Isocitrate => 2-Oxoglutarate. Isocitrate + NADP+ <=> Oxalosuccinate + NADPH + H+ (R01899, EC 1.1.1.42). Catalysed by isocitrate dehydrogenase: GA004_17350. Then: Oxalosuccinate <=> 2-Oxoglutarate + CO2 (R00268, EC 1.1.1.42). Catalysed by isocitrate dehydrogenase: GA004_17350. Alternatively: Isocitrate + NADP+ <=> 2-Oxoglutarate + CO2 + NADPH + H+ (R00267, EC 1.1.1.42). Catalysed by isocitrate dehydrogenase: GA004_17350.

Proline biosynthesis, glutamate => proline (module M00015, complete in this genome):
(1) L-Glutamate => L-Glutamyl 5-phosphate. ATP + L-Glutamate <=> ADP + L-Glutamyl 5-phosphate (R00239, EC 2.7.2.11). Catalysed by glutamate 5-kinase: proB (GA004_17555).
(2) L-Glutamyl 5-phosphate => L-Glutamate 5-semialdehyde. L-Glutamate 5-semialdehyde + Orthophosphate + NADP+ <=> L-Glutamyl 5-phosphate + NADPH + H+ (R03313, EC 1.2.1.41). Catalysed by glutamate-5-semialdehyde dehydrogenase: GA004_00090.
(3) L-Glutamate 5-semialdehyde => (S)-1-Pyrroline-5-carboxylate. L-Glutamate 5-semialdehyde <=> (S)-1-Pyrroline-5-carboxylate + H2O (R03314). Non-enzymatic.
(4) (S)-1-Pyrroline-5-carboxylate => L-Proline. L-Proline + NADP+ <=> (S)-1-Pyrroline-5-carboxylate + NADPH + H+ (R01251, EC 1.5.1.2). Catalysed by pyrroline-5-carboxylate reductase: proC (GA004_06385).

Arginine biosynthesis, ornithine => arginine (module M00844, complete in this genome):
(1) Carbamoyl phosphate + L-Ornithine => L-Citrulline. Carbamoyl phosphate + L-Ornithine <=> Orthophosphate + L-Citrulline (R01398, EC 2.1.3.3). Catalysed by ornithine carbamoyltransferase: argF (GA004_01840).
(2) L-Citrulline + L-Aspartate => N-(L-Arginino)succinate. ATP + L-Citrulline + L-Aspartate <=> AMP + Diphosphate + N-(L-Arginino)succinate (R01954, EC 6.3.4.5). Catalysed by argininosuccinate synthase: GA004_01835.
(3) N-(L-Arginino)succinate => L-Arginine + Fumarate. N-(L-Arginino)succinate <=> Fumarate + L-Arginine (R01086, EC 4.3.2.1). Catalysed by argininosuccinate lyase: argH (GA004_08855).

Cysteine biosynthesis, serine => cysteine (module M00021, complete in this genome):
(1) L-Serine => O-Acetyl-L-serine. L-Serine + Acetyl-CoA <=> O-Acetyl-L-serine + CoA (R00586, EC 2.3.1.30). Catalysed by serine O-acetyltransferase: cysE (GA004_03610).
(2) O-Acetyl-L-serine + Hydrogen sulfide => L-Cysteine. O-Acetyl-L-serine + Hydrogen sulfide <=> L-Cysteine + Acetate (R00897, EC 2.5.1.47). Catalysed by cysteine synthase: cysK (GA004_15310).

Histidine biosynthesis, PRPP => histidine (module M00026, partly present):
(1) 5-Phospho-alpha-D-ribose 1-diphosphate => 1-(5-Phospho-D-ribosyl)-ATP. 1-(5-Phospho-D-ribosyl)-ATP + Diphosphate <=> ATP + 5-Phospho-alpha-D-ribose 1-diphosphate (R01071, EC 2.4.2.17). Catalysed by ATP phosphoribosyltransferase: GA004_10455.
(2) 1-(5-Phospho-D-ribosyl)-ATP => Phosphoribosyl-AMP. Reaction R04035. No gene is listed for this step.
(3) Phosphoribosyl-AMP => 5-(5-Phospho-D-ribosylaminoformimino)-1-(5-phosphoribosyl)-imidazole-4-carboxamide. Phosphoribosyl-AMP + H2O <=> 5-(5-Phospho-D-ribosylaminoformimino)-1-(5-phosphoribosyl)-imidazole-4-carboxamide (R04037, EC 3.5.4.19). Catalysed by phosphoribosyl-AMP cyclohydrolase: hisI (GA004_06575).
(4) 5-(5-Phospho-D-ribosylaminoformimino)-1-(5-phosphoribosyl)-imidazole-4-carboxamide <=> N-(5'-Phospho-D-1'-ribulosylformimino)-5-amino-1-(5''-phospho-D-ribosyl)-4-imidazolecarboxamide (R04640, EC 5.3.1.16). Catalysed by phosphoribosylformimino-5-aminoimidazole carboxamide ribotide isomerase: hisA (GA004_10350).
(5) N-(5'-Phospho-D-1'-ribulosylformimino)-5-amino-1-(5''-phospho-D-ribosyl)-4-imidazolecarboxamide => D-erythro-1-(Imidazol-4-yl)glycerol 3-phosphate. N-(5'-Phospho-D-1'-ribulosylformimino)-5-amino-1-(5''-phospho-D-ribosyl)-4-imidazolecarboxamide + L-Glutamine <=> D-erythro-1-(Imidazol-4-yl)glycerol 3-phosphate + 1-(5'-Phosphoribosyl)-5-amino-4-imidazolecarboxamide + L-Glutamate (R04558, EC 4.3.2.10). Catalysed by imidazole glycerol-phosphate synthase subunit HisF: hisF (GA004_09245); imidazole glycerol-phosphate synthase subunit HisH: hisH (GA004_16575).
(6) D-erythro-1-(Imidazol-4-yl)glycerol 3-phosphate => 3-(Imidazol-4-yl)-2-oxopropyl phosphate. D-erythro-1-(Imidazol-4-yl)glycerol 3-phosphate <=> 3-(Imidazol-4-yl)-2-oxopropyl phosphate + H2O (R03457, EC 4.2.1.19). Catalysed by imidazoleglycerol-phosphate dehydratase: hisB (GA004_16580).
(7) 3-(Imidazol-4-yl)-2-oxopropyl phosphate => L-Histidinol phosphate. L-Histidinol phosphate + 2-Oxoglutarate <=> 3-(Imidazol-4-yl)-2-oxopropyl phosphate + L-Glutamate (R03243, EC 2.6.1.9). Catalysed by histidinol-phosphate aminotransferase: GA004_00180, hisC (GA004_16585).
(8) L-Histidinol phosphate => L-Histidinol. L-Histidinol phosphate + H2O <=> L-Histidinol + Orthophosphate (R03013, EC 3.1.3.15). Catalysed by histidinol-phosphatase: GA004_00550.
(9) L-Histidinol => L-Histidinal. L-Histidinol + NAD+ <=> L-Histidinal + NADH + H+ (R03012, EC 1.1.1.23). Catalysed by histidinol dehydrogenase: hisD (GA004_16590).
(10) L-Histidinal => L-Histidine. L-Histidinal + H2O + NAD+ <=> L-Histidine + NADH + H+ (R01163, EC 1.1.1.23). Catalysed by histidinol dehydrogenase: hisD.

Shikimate pathway, phosphoenolpyruvate + erythrose-4P => chorismate (module M00022, partly present):
(1) Phosphoenolpyruvate + D-Erythrose 4-phosphate => 2-Dehydro-3-deoxy-D-arabino-heptonate 7-phosphate. Phosphoenolpyruvate + D-Erythrose 4-phosphate + H2O <=> 2-Dehydro-3-deoxy-D-arabino-heptonate 7-phosphate + Orthophosphate (R01826, EC 2.5.1.54). Catalysed by 3-deoxy-7-phosphoheptulonate synthase: GA004_02875; 3-deoxy-7-phosphoheptulonate synthase: GA004_13220.
(2) 2-Dehydro-3-deoxy-D-arabino-heptonate 7-phosphate => 3-Dehydroquinate. 2-Dehydro-3-deoxy-D-arabino-heptonate 7-phosphate <=> 3-Dehydroquinate + Orthophosphate (R03083, EC 4.2.3.4). Catalysed by 3-dehydroquinate synthase: aroB (GA004_07885), GA004_09920.
(3) 3-Dehydroquinate => 3-Dehydroshikimate. 3-Dehydroquinate <=> 3-Dehydroshikimate + H2O (R03084, EC 4.2.1.10). Catalysed by 3-dehydroquinate dehydratase II: aroQ (GA004_14795).
(4) 3-Dehydroshikimate => Shikimate. Reaction R02413. No gene is listed for this step.
(5) Shikimate => Shikimate 3-phosphate. ATP + Shikimate <=> ADP + Shikimate 3-phosphate (R02412, EC 2.7.1.71). Catalysed by shikimate kinase: GA004_14405.
(6) Shikimate 3-phosphate => 5-O-(1-Carboxyvinyl)-3-phosphoshikimate. Phosphoenolpyruvate + Shikimate 3-phosphate <=> Orthophosphate + 5-O-(1-Carboxyvinyl)-3-phosphoshikimate (R03460, EC 2.5.1.19). Catalysed by 3-phosphoshikimate 1-carboxyvinyltransferase: aroA (GA004_10975).
(7) 5-O-(1-Carboxyvinyl)-3-phosphoshikimate => Chorismate. 5-O-(1-Carboxyvinyl)-3-phosphoshikimate <=> Chorismate + Orthophosphate (R01714, EC 4.2.3.5). Catalysed by chorismate synthase: aroC (GA004_03615).

Formaldehyde assimilation, ribulose monophosphate pathway (module M00345, partly present):
(1) D-Ribulose 5-phosphate + Formaldehyde <=> D-arabino-Hex-3-ulose 6-phosphate (R05338, EC 4.1.2.43). Catalysed by 3-hexulose-6-phosphate synthase: GA004_12635.
(2) D-arabino-Hex-3-ulose 6-phosphate <=> D-Fructose 6-phosphate. Reaction R05339. No gene is listed for this step.
(3) D-Fructose 6-phosphate <=> D-Fructose 1,6-bisphosphate. ATP + D-Fructose 6-phosphate <=> ADP + D-Fructose 1,6-bisphosphate (R00756, EC 2.7.1.11). Catalysed by ATP-dependent phosphofructokinase / diphosphate-dependent phosphofructokinase: GA004_02100.
(4) D-Fructose 1,6-bisphosphate <=> D-Glyceraldehyde 3-phosphate. D-Fructose 1,6-bisphosphate <=> Glycerone phosphate + D-Glyceraldehyde 3-phosphate (R01068, EC 4.1.2.13). Catalysed by fructose-bisphosphate aldolase, class II: fbaA (GA004_17450); fructose-bisphosphate aldolase, class I: GA004_09425.

Isoleucine biosynthesis, pyruvate => 2-oxobutanoate (module M00535, partly present):
(1) Pyruvate => (R)-2-Methylmalate. Reaction R07399. No gene is listed for this step.
(2) (R)-2-Methylmalate => 2-Methylmaleate. (R)-2-Methylmalate <=> 2-Methylmaleate + H2O (R03896, EC 4.2.1.35). Catalysed by 3-isopropylmalate/(R)-2-methylmalate dehydratase large subunit: leuC (GA004_15300); 3-isopropylmalate/(R)-2-methylmalate dehydratase small subunit: leuD (GA004_15295).
(3) 2-Methylmaleate => D-erythro-3-Methylmalate. 2-Methylmaleate + H2O <=> D-erythro-3-Methylmalate (R03898, EC 4.2.1.35). Catalysed by 3-isopropylmalate/(R)-2-methylmalate dehydratase large subunit: leuC; 3-isopropylmalate/(R)-2-methylmalate dehydratase small subunit: leuD.
(4) D-erythro-3-Methylmalate => 2-Oxobutanoate. 2-Oxobutanoate + CO2 + NADH + H+ <=> D-erythro-3-Methylmalate + NAD+ (R00994, EC 1.1.1.85). Catalysed by 3-isopropylmalate dehydrogenase: leuB (GA004_14875).

Further reactions:
* N-Succinyl-2-L-amino-6-oxoheptanedioate => N-Succinyl-LL-2,6-diaminoheptanedioate. N-Succinyl-LL-2,6-diaminoheptanedioate + 2-Oxoglutarate <=> N-Succinyl-2-L-amino-6-oxoheptanedioate + L-Glutamate (R04475, EC 2.6.1.17). Catalysed by acetylornithine/N-succinyldiaminopimelate aminotransferase: GA004_01845.
* N-Acetyl-L-citrulline => L-Citrulline. N-Acetyl-L-citrulline + H2O <=> Acetate + L-Citrulline (R09107, EC 3.5.1.16). Catalysed by acetylornithine deacetylase: GA004_11515.
* L-Threonine => 2-Oxobutanoate. L-Threonine <=> 2-Oxobutanoate + Ammonia (R00996, EC 4.3.1.19). Catalysed by threonine dehydratase: GA004_00860.
* L-Methionine => S-Adenosyl-L-methionine. Orthophosphate + Diphosphate + S-Adenosyl-L-methionine <=> ATP + L-Methionine + H2O (R00177, EC 2.5.1.6). Catalysed by S-adenosylmethionine synthetase: metK (GA004_04175).
* S-Adenosyl-L-homocysteine => S-Ribosyl-L-homocysteine. S-Adenosyl-L-homocysteine + H2O <=> S-Ribosyl-L-homocysteine + Adenine (R00194, EC 3.2.2.9). Catalysed by adenosylhomocysteine nucleosidase: GA004_13690.
* O-Phospho-L-homoserine => L-Threonine. O-Phospho-L-homoserine + H2O <=> L-Threonine + Orthophosphate (R01466, EC 4.2.3.1). Catalysed by threonine synthase: GA004_17250.
* Chorismate <=> Prephenate (R01715, EC 5.4.99.5). Catalysed by chorismate mutase / prephenate dehydratase: pheA (GA004_08580).
* Prephenate => Phenylpyruvate. Prephenate <=> Phenylpyruvate + H2O + CO2 (R01373, EC 4.2.1.51). Catalysed by chorismate mutase / prephenate dehydratase: pheA.
* Phenylpyruvate => L-Phenylalanine. L-Phenylalanine + 2-Oxoglutarate <=> Phenylpyruvate + L-Glutamate (R00694, EC 2.6.1.1, 2.6.1.9). Catalysed by aspartate aminotransferase: GA004_02220; histidinol-phosphate aminotransferase: GA004_00180, hisC.
* 3-(4-Hydroxyphenyl)pyruvate => L-Tyrosine. L-Tyrosine + 2-Oxoglutarate <=> 3-(4-Hydroxyphenyl)pyruvate + L-Glutamate (R00734, EC 2.6.1.1, 2.6.1.9). Catalysed by aspartate aminotransferase: GA004_02220; histidinol-phosphate aminotransferase: GA004_00180, hisC.
* L-Arogenate => L-Phenylalanine. L-Arogenate <=> L-Phenylalanine + H2O + CO2 (R00691, EC 4.2.1.51). Catalysed by chorismate mutase / prephenate dehydratase: pheA.
* D-Ribose 5-phosphate => 5-Phospho-alpha-D-ribose 1-diphosphate. ATP + D-Ribose 5-phosphate <=> AMP + 5-Phospho-alpha-D-ribose 1-diphosphate (R01049, EC 2.7.6.1). Catalysed by ribose-phosphate pyrophosphokinase: GA004_13390.
* Pyruvate => Oxaloacetate. ATP + Pyruvate + HCO3- <=> ADP + Orthophosphate + Oxaloacetate (R00344, EC 6.4.1.1). Catalysed by pyruvate carboxylase: GA004_11595.
* 3-Methyl-2-oxobutanoic acid => alpha-Isopropylmalate. alpha-Isopropylmalate + CoA <=> Acetyl-CoA + 3-Methyl-2-oxobutanoic acid + H2O (R01213, EC 2.3.3.13). Catalysed by 2-isopropylmalate synthase: leuA (GA004_11460), cimA (GA004_17245).
* alpha-Isopropylmalate => (2R,3S)-3-Isopropylmalate. (2R,3S)-3-Isopropylmalate <=> alpha-Isopropylmalate (R10170, EC 4.2.1.33). Catalysed by 3-isopropylmalate/(R)-2-methylmalate dehydratase large subunit: leuC; 3-isopropylmalate/(R)-2-methylmalate dehydratase small subunit: leuD.
* (2R,3S)-3-Isopropylmalate => 4-Methyl-2-oxopentanoate. (2R,3S)-3-Isopropylmalate + NAD+ <=> 4-Methyl-2-oxopentanoate + CO2 + NADH + H+ (R10052, EC 1.1.1.85). Catalysed by 3-isopropylmalate dehydrogenase: leuB.
* L-Aspartate <=> Oxaloacetate. L-Aspartate + 2-Oxoglutarate <=> Oxaloacetate + L-Glutamate (R00355, EC 2.6.1.1). Catalysed by aspartate aminotransferase: GA004_02220.
* L-Glutamate => L-Glutamine. ATP + L-Glutamate + Ammonia <=> ADP + Orthophosphate + L-Glutamine (R00253, EC 6.3.1.2). Catalysed by glutamine synthetase: GA004_08950.
* Glycine <=> L-Serine. 5,10-Methylenetetrahydrofolate + Glycine + H2O <=> Tetrahydrofolate + L-Serine (R00945, EC 2.1.2.1). Catalysed by glycine hydroxymethyltransferase: GA004_17615.
* L-Serine => Pyruvate. L-Serine <=> Pyruvate + Ammonia (R00220, EC 4.3.1.19). Catalysed by threonine dehydratase: GA004_00860.
* (S)-1-Pyrroline-5-carboxylate => L-Proline. L-Proline + NAD+ <=> (S)-1-Pyrroline-5-carboxylate + NADH + H+ (R01248, EC 1.5.1.2). Catalysed by pyrroline-5-carboxylate reductase: proC.
* O-Phospho-L-serine => L-Cysteine. O-Phospho-L-serine + Hydrogen sulfide <=> L-Cysteine + Orthophosphate (R07274, EC 2.5.1.47). Catalysed by cysteine synthase: cysK.
* L-Histidinol => L-Histidine. L-Histidinol + 2 NAD+ + H2O <=> L-Histidine + 2 NADH + 2 H+ (R01158, EC 1.1.1.23). Catalysed by histidinol dehydrogenase: hisD.
* L-Leucine <=> 4-Methyl-2-oxopentanoate. L-Leucine + 2-Oxoglutarate <=> 4-Methyl-2-oxopentanoate + L-Glutamate (R01090, EC 2.6.1.42). Catalysed by branched-chain amino acid aminotransferase: ilvE, GA004_12945.

Modules complete in this genome:
* Lysine biosynthesis, DAP aminotransferase pathway, aspartate => lysine (M00527)
* Valine/isoleucine biosynthesis, pyruvate => valine / 2-oxobutanoate => isoleucine (M00019)
* Serine biosynthesis, glycerate-3P => serine (M00020)
* Cysteine biosynthesis, serine => cysteine (M00021)
* Tryptophan biosynthesis, chorismate => tryptophan (M00023)
* Ornithine biosynthesis, glutamate => ornithine (M00028)
* Citrate cycle, first carbon oxidation, oxaloacetate => 2-oxoglutarate (M00010)
* Glycolysis, core module involving three-carbon compounds (M00002)
* PRPP biosynthesis, ribose-5P => PRPP (M00005)
* Pentose phosphate pathway, non-oxidative phase, fructose-6P => ribose-5P (M00007)
* Proline biosynthesis, glutamate => proline (M00015)
* Methionine biosynthesis, aspartate => homoserine => methionine (M00017)
* Threonine biosynthesis, aspartate => homoserine => threonine (M00018)
* Isoleucine biosynthesis, threonine => 2-oxobutanoate => isoleucine (M00570)
* Leucine biosynthesis, 2-oxoisovalerate => 2-oxoisocaproate (M00432)
* Arginine biosynthesis, ornithine => arginine (M00844)
